Lysine degradation in Limosilactobacillus fermentum MTCC 8711
Subsystem of Lactobacillus fermentum MTCC 8711 (Tjmoutinho/Lactobacillus), a genome-scale metabolic model of Limosilactobacillus fermentum MTCC 8711. It holds 3 reactions and 2 genes.
The model file names no subsystems; reactions are grouped by the subsystem or pathway that their identifiers have in BiGG, VMH, KEGG or MetaCyc, so a group may be only a fragment of its pathway.

1. L-3-Aminobutyryl-CoA ammonia-lyase (rxn02170_c), EC 4.3.1.14
   L-3-Aminobutyryl-CoA <=> NH3 + H+ + Crotonyl-CoA  (cytosol)
   Genes: 1366052_._3_._peg_._1388

2. 6-Amino-2-oxohexanoate cyclation (rxn02916_c)
   2-Oxo-6-aminocaproate => H2O + H+ + delta1-Piperideine-2-carboxylate  (cytosol)

3. N2-(D-1-carboxylethyl)-L-lysine:NADP+ oxidoreductase (L-lysine-forming) (rxn00314_c), EC 1.5.1.16
   H2O + NADP + Lysopine <=> NADPH + Pyruvate + L-Lysine + H+  (cytosol)
   Genes: 1366052_._3_._peg_._2280